model_modified (SysBioChalmers/EnzymeConstrained_humanModels): Glycosphingolipid biosynthesis-lacto and neolacto series
Organism: Homo sapiens
20 reactions and 15 genes.

- LacCer pool + UDP-N-acetylglucosamine => H+ + lc3Cer + UDP in the cytosol. Lactosylceramide 1, 3-N-Acetyl-Beta-D-Glucosaminyltransferase (EC 2.4.1.206), encoded by B3GNT5.
- lc3Cer + UDP-galactose => H+ + lc4Cer + UDP in the cytosol. Glucosaminylgalactosylglucosylceramide Beta-Galactosyltransferase (EC 2.4.1.86), encoded by B3GALT5.
- lc4Cer + UDP-galactose => G00038 + UDP in the cytosol. HMR_0865 (EC 2.4.1.87), encoded by GBGT1.
- lc3Cer + UDP-galactose => H+ + paragloboside + UDP in the cytosol. HMR 0875 (EC 2.4.1.-), encoded by B4GALT1 or B4GALT2 or B4GALT4 or B4GALT3.
- CMP-N-acetylneuraminate + paragloboside => CMP + H+ + sialyl-3-paragloboside in the cytosol. Neolactotetraosylceramide Alpha-2, 3-Sialyltransferase (EC 2.4.99.10), encoded by ST3GAL6.
- GDP-L-fucose + sialyl-3-paragloboside => GDP + H+ + IV3NeuAc,III3Fuc-nLc4Cer in the cytosol. 4-Galactosyl-N-Acetylglucosaminide 3-Alpha-L-Fucosyltransferase (EC 2.4.1.152, 2.4.1.-), encoded by FUT4.
- paragloboside + UDP-N-acetylglucosamine => H+ + nLc5Cer + UDP in the cytosol. N-Acetyllactosaminide Beta-1, 3-N-Acetylglucosaminyltransferase (EC 2.4.1.149, 2.4.1.-), encoded by B3GNT2 or B4GAT1 or B3GNT4 or B3GNT3.
- nLc5Cer + UDP-galactose => H+ + nLc6Cer + UDP in the cytosol. HMR 0890 (EC 2.4.1.-), encoded by B4GALT1 or B4GALT2 or B4GALT4 or B4GALT3.
- nLc6Cer + UDP-N-acetylglucosamine => H+ + nLc7Cer + UDP in the cytosol. HMR_0891 (EC 2.4.1.149, 2.4.1.-), encoded by B3GNT2 or B4GAT1 or B3GNT4 or B3GNT3.
- nLc7Cer + UDP-galactose => H+ + nLc8Cer + UDP in the cytosol. HMR_0892 (EC 2.4.1.-), encoded by B3GNT3.
- GDP-L-fucose + nLc8Cer => G00084 + GDP in the cytosol. HMR_0893 (EC 2.4.1.152, 2.4.1.65, 2.4.1.-), encoded by FUT4.
- G00084 + GDP-L-fucose => G00085 + GDP in the cytosol. HMR_0894 (EC 2.4.1.152, 2.4.1.65, 2.4.1.-), encoded by FUT4.
- G00085 + GDP-L-fucose => G00086 + GDP in the cytosol. HMR_0895 (EC 2.4.1.152, 2.4.1.65, 2.4.1.-), encoded by FUT4.
- GDP-L-fucose + nLc6Cer => GDP + H+ + VI2Fuc-nLc6 in the cytosol. HMR_0898 (EC 2.4.1.69), encoded by FUT1.
- GDP-L-fucose + VI2Fuc-nLc6 => G00081 + GDP in the cytosol. HMR_0899 (EC 2.4.1.152, 2.4.1.65, 2.4.1.-), encoded by FUT4.
- G00081 + GDP-L-fucose => G00082 + GDP in the cytosol. HMR_0900 (EC 2.4.1.152, 2.4.1.65, 2.4.1.-), encoded by FUT4.
- nLc6Cer + UDP-N-acetylglucosamine => G00077 + H+ + UDP in the cytosol. HMR 0906 (EC 2.4.1.150), encoded by GCNT2.
- CMP-N-acetylneuraminate + nLc6Cer => CMP + H+ + VI3NeuAc-nLc6Cer in the cytosol. HMR 0910 (EC 2.4.99.10), encoded by ST3GAL6.
- GDP-L-fucose + nLc6Cer => GDP + H+ + III3Fuc-nLc6Cer in the cytosol. 4-Galactosyl-N-Acetylglucosaminide 3-Alpha-L-Fucosyltransferase (EC 2.4.1.152, 2.4.1.65, 2.4.1.-), encoded by FUT4.
- sphingosine + UDP-galactose <=> H+ + psychosine + UDP in the cytosol. UDP-Alpha-D-Galactose:Sphingosine 1-Beta-Galactosyltransferase (EC 2.4.1.23), no gene assigned.